# Propanoate metabolism - Helicobacter pylori 2017
KEGG pathway hpq00640
Organism: Helicobacter pylori 2017 (Prokaryotes > Bacteria > Campylobacterota > Helicobacter)
Genes are placed on KEGG's reference pathway by orthology. The organism may not use every step.
Only part of this genome's gene assignments is listed here.
Class: Metabolism > Carbohydrate metabolism

Reactions:
- (Z)-But-2-ene-1,2,3-tricarboxylate <=> (2S,3R)-3-Hydroxybutane-1,2,3-tricarboxylate. (2S,3R)-3-Hydroxybutane-1,2,3-tricarboxylate <=> (Z)-But-2-ene-1,2,3-tricarboxylate + H2O (R04425, EC 4.2.1.99). Catalysed by aconitate hydratase 2 / 2-methylisocitrate dehydratase: acnB (hp2017_0762).
- Propanoyl phosphate <=> Propanoyl-CoA. Propanoyl-CoA + Orthophosphate <=> Propanoyl phosphate + CoA (R00921, EC 2.3.1.8). Catalysed by phosphate acetyltransferase: hp2017_0888.
- Propanoate <=> Propanoyl phosphate. ATP + Propanoate <=> ADP + Propanoyl phosphate (R01353, EC 2.7.2.1). Catalysed by acetate kinase: ackA (hp2017_0887).
- Acetyl-CoA => Malonyl-CoA. ATP + Acetyl-CoA + HCO3- <=> ADP + Orthophosphate + Malonyl-CoA (R00742, EC 6.4.1.2). Catalysed by acetyl-CoA carboxylase, biotin carboxylase subunit: accC (hp2017_1037); acetyl-CoA carboxylase carboxyl transferase subunit alpha: accA (hp2017_0541); acetyl-CoA carboxylase carboxyl transferase subunit beta: accD (hp2017_0934); acetyl-CoA carboxylase biotin carboxyl carrier protein: accB (hp2017_1036).
